AGORA2 Escherichia coli KTE176: Biotin metabolism
Organism: Escherichia coli KTE176
19 reactions and 13 genes.

1. 8-amino-7-oxononanoate synthase, EC 2.3.1.47
   L-alanine + H+ + Pimeloyl-CoA ⇌ 8-Amino-7-oxononanoate + CO2 + CoA  (cytosol)

2. adenosylmethionine-8-amino-7-oxononanoate transaminase, EC 2.6.1.62
   8-Amino-7-oxononanoate + S-Adenosyl-L-methionine ⇌ S-Adenosyl-4-methylthio-2-oxobutanoate + 7,8-Diaminononanoate  (cytosol)
   Genes: 1169401.3.817.peg

3. dethiobiotin synthase, EC 6.3.3.3
   ATP + CO2 + 7,8-Diaminononanoate → ADP + Dethiobiotin + 3 H+ + phosphate  (cytosol)
   Genes: 1169401.3.1647.peg or 1169401.3.821.peg

4. Biotin synthase, EC 2.8.1.6
   S-Adenosyl-L-methionine + Dethiobiotin + Sulfur → Biotin + 5-Deoxyadenosine + H+ + L-methionine  (cytosol)
   Genes: 1169401.3.818.peg

5. Biotin-amide amidohydrolase
   Biotin amide + H2O ⇌ Biotin + Ammonium  (cytosol)
   Genes: WKS_RS03140 or WP_001298411.1

6. Biotin sulfoxide reductase, EC 1.-.-.-
   d-biotin d-sulfoxide + H+ + NADH → Biotin + H2O + NAD+  (cytosol)
   Genes: WKS_RS05410 or WP_001621999.1

7. Biotin sulfoxide reductase, EC 1.-.-.-
   d-biotin d-sulfoxide + H+ + NADPH → Biotin + H2O + NADP+  (cytosol)
   Genes: WKS_RS05410 or WP_001621999.1

8. biotin-carboxyl-carrier-protein:carbon-dioxide ligase (ADP-forming)
   Holocarboxylase (biotin covalent bound to Lys residue of apoC) + ATP + Bicarbonate → ADP + Carboxybiotin-carboxyl-carrier protein + H+ + phosphate  (cytosol)
   Genes: (WKS_RS07060 and WKS_RS03060 and unknown gene and WKS_RS07065) or WP_000815578.1

9. Biotinidase (Biotin), EC 3.5.1.12
   Biocytin + H2O → Biotin + L-lysine  (cytosol)
   Genes: WP_001298411.1 or WKS_RS03140

10. Malonyl-CoA methyltransferase BioC, EC 2.1.1.197
   S-Adenosyl-L-methionine + Malonyl-CoA → S-Adenosyl-L-homocysteine + Malonyl-CoA methyl ester  (cytosol)

11. Malonyl-CoA condensation catalyzed by FabH
   H+ + Malonyl-[acyl-carrier protein] + Malonyl-CoA methyl ester → 3-ketoglutaryl-ACP methyl ester + CO2 + CoA  (cytosol)

12. 3-ketoacyl-ACP-reductase (FabG)
   3-ketoglutaryl-ACP methyl ester + H+ + NADPH → 3-hydroxyglutaryl-ACP methyl ester + NADP+  (cytosol)

13. 3-hydroxyacyl-ACP-dehydratase (FabZ)
   3-hydroxyglutaryl-ACP methyl ester → Enoylglutaryl-ACP methyl ester + H2O  (cytosol)

14. Enoyl-ACP-reductase (FabI)
   Enoylglutaryl-ACP methyl ester + H+ + NADPH → Glutaryl-ACP methyl ester + NADP+  (cytosol)

15. Glutaryl-ACP condensation catalyzed by FabB or FabF
   Glutaryl-ACP methyl ester + H+ + Malonyl-[acyl-carrier protein] → 3-ketopimeloyl-ACP methyl ester + acyl carrier protein + CO2  (cytosol)

16. 3-ketoacyl-ACP-reductase (FabG)
   3-ketopimeloyl-ACP methyl ester + H+ + NADPH → 3-hydroxypimeloyl-ACP methyl ester + NADP+  (cytosol)

17. 3-hydroxyacyl-ACP-dehydratase (FabZ)
   3-hydroxypimeloyl-ACP methyl ester → Enoylpimeloyl-ACP methyl ester + H2O  (cytosol)

18. Enoyl-ACP-reductase (FabI)
   Enoylpimeloyl-ACP methyl ester + H+ + NADPH → NADP+ + Pimeloyl-ACP methyl ester  (cytosol)

19. Cleavage of ester from pimeloyl-ACP methyl ester (BioH), EC 3.1.1.85
   H2O + Pimeloyl-ACP methyl ester → H+ + methanol + Pimeloyl-ACP  (cytosol)
   Genes: 1169401.3.3597_4.peg

Genes: 1169401.3.817.peg, WKS_RS03140, WP_001298411.1, WKS_RS05410, WP_001621999.1, WKS_RS07060, WKS_RS03060, WKS_RS07065, WP_000815578.1, 1169401.3.818.peg, 1169401.3.1647.peg, 1169401.3.821.peg, 1169401.3.3597_4.peg